# Metabolic pathways - Streptomyces violascens (part 4 of 9)
KEGG pathway svio01100
Organism: Streptomyces violascens (Prokaryotes > Bacteria > Actinomycetota > Streptomyces)
Genes are placed on KEGG's reference pathway by orthology. The organism may not use every step.

Cobalamin biosynthesis, aerobic, uroporphyrinogen III => precorrin 2 => cobyrinate a,c-diamide (module M00925, partly present)
Step 8: Precorrin 6Y <=> Precorrin 8X. 2 S-Adenosyl-L-methionine + Precorrin 6Y <=> 2 S-Adenosyl-L-homocysteine + Precorrin 8X + CO2 (R05149, EC 2.1.1.132). Catalysed by precorrin-6B C5,15-methyltransferase / cobalt-precorrin-6B C5,C15-methyltransferase: HWN34_23615, cbiE (HWN34_26730).
Step 9: Precorrin 8X <=> Hydrogenobyrinate (R05177, EC 5.4.99.61). Catalysed by precorrin-8X/cobalt-precorrin-8 methylmutase: HWN34_23595.
Step 10: Hydrogenobyrinate <=> Hydrogenobyrinate a,c diamide. Hydrogenobyrinate + 2 L-Glutamine + 2 ATP + 2 H2O <=> Hydrogenobyrinate a,c diamide + 2 Orthophosphate + 2 L-Glutamate + 2 ADP (R05224, EC 6.3.5.9). Catalysed by cobyrinic acid a,c-diamide synthase: HWN34_25090.
Step 11: Hydrogenobyrinate a,c diamide <=> Cob(II)yrinate a,c diamide. Hydrogenobyrinate a,c diamide + Cobalt ion + ATP + H2O <=> Cob(II)yrinate a,c diamide + Orthophosphate + ADP + H+ (R05227, EC 6.6.1.2). Catalysed by cobaltochelatase CobN: cobN (HWN34_23585).

Tetrahydrofolate biosynthesis, GTP => THF (module M00126, partly present)
Step 1: GTP <=> Formamidopyrimidine nucleoside triphosphate. GTP + H2O <=> Formamidopyrimidine nucleoside triphosphate (R00428, EC 3.5.4.16). Catalysed by GTP cyclohydrolase IA: folE (HWN34_17480).
Step 2: Formamidopyrimidine nucleoside triphosphate <=> 2,5-Diaminopyrimidine nucleoside triphosphate. Formamidopyrimidine nucleoside triphosphate + H2O <=> 2,5-Diaminopyrimidine nucleoside triphosphate + Formate (R05046, EC 3.5.4.16). Catalysed by GTP cyclohydrolase IA: folE.
Step 3: 2,5-Diaminopyrimidine nucleoside triphosphate <=> 2,5-Diamino-6-(5'-triphosphoryl-3',4'-trihydroxy-2'-oxopentyl)-amino-4-oxopyrimidine (R05048, EC 3.5.4.16). Catalysed by GTP cyclohydrolase IA: folE.
Step 4: 2,5-Diamino-6-(5'-triphosphoryl-3',4'-trihydroxy-2'-oxopentyl)-amino-4-oxopyrimidine <=> 7,8-Dihydroneopterin 3'-triphosphate. 7,8-Dihydroneopterin 3'-triphosphate + H2O <=> 2,5-Diamino-6-(5'-triphosphoryl-3',4'-trihydroxy-2'-oxopentyl)-amino-4-oxopyrimidine (R04639, EC 3.5.4.16). Catalysed by GTP cyclohydrolase IA: folE.
Step 5: 7,8-Dihydroneopterin 3'-triphosphate <=> Dihydroneopterin phosphate. Reaction R04638. No gene is listed for this step.
Step 6: Dihydroneopterin phosphate <=> 7,8-Dihydroneopterin. Reaction R04621. No gene is listed for this step.
Alternative to steps 5-6: 7,8-Dihydroneopterin 3'-triphosphate <=> 7,8-Dihydroneopterin. 7,8-Dihydroneopterin 3'-triphosphate + 3 H2O <=> 7,8-Dihydroneopterin + 3 Orthophosphate (R04620, EC 3.1.3.1). Catalysed by alkaline phosphatase D: HWN34_05040, HWN34_24310, HWN34_27960.
Step 7: 7,8-Dihydroneopterin <=> 6-(Hydroxymethyl)-7,8-dihydropterin. 7,8-Dihydroneopterin <=> Glycolaldehyde + 6-(Hydroxymethyl)-7,8-dihydropterin (R03504, EC 4.1.2.25). Catalysed by 7,8-dihydroneopterin aldolase/epimerase/oxygenase: folB (HWN34_17495).
Step 8: 6-(Hydroxymethyl)-7,8-dihydropterin <=> 6-Hydroxymethyl-7,8-dihydropterin diphosphate. ATP + 6-(Hydroxymethyl)-7,8-dihydropterin <=> AMP + 6-Hydroxymethyl-7,8-dihydropterin diphosphate (R03503, EC 2.7.6.3). Catalysed by 2-amino-4-hydroxy-6-hydroxymethyldihydropteridine diphosphokinase: folK (HWN34_17490).
Step 9: From the product of step 7: 6-(Hydroxymethyl)-7,8-dihydropterin <=> Dihydropteroate. 6-(Hydroxymethyl)-7,8-dihydropterin + 4-Aminobenzoate <=> Dihydropteroate + H2O (R03066, EC 2.5.1.15). Catalysed by dihydropteroate synthase: folP (HWN34_09000), folP (HWN34_17505).
Step 10: From the product of step 8: 6-Hydroxymethyl-7,8-dihydropterin diphosphate <=> Dihydropteroate. 6-Hydroxymethyl-7,8-dihydropterin diphosphate + 4-Aminobenzoate <=> Diphosphate + Dihydropteroate (R03067, EC 2.5.1.15). Catalysed by dihydropteroate synthase: folP.
Step 11: Dihydropteroate <=> Dihydrofolate. ATP + Dihydropteroate + L-Glutamate <=> ADP + Orthophosphate + Dihydrofolate (R02237, EC 6.3.2.12, 6.3.2.17). Catalysed by dihydrofolate synthase / folylpolyglutamate synthase: HWN34_21855.
Step 12: Dihydrofolate <=> Tetrahydrofolate. Reaction R00936 or R00939. No gene is listed for this step.

Heme biosynthesis, plants and bacteria, glutamate => heme (module M00121, partly present)
Step 1: L-Glutamate <=> L-Glutamyl-tRNA(Glu). tRNA(Glu) + L-Glutamate + ATP <=> L-Glutamyl-tRNA(Glu) + Diphosphate + AMP (R05578, EC 6.1.1.17). Catalysed by glutamyl-tRNA synthetase: HWN34_07005.
Step 2: L-Glutamyl-tRNA(Glu) <=> (S)-4-Amino-5-oxopentanoate. Reaction R04109 (HWN34_17980), as in step 1 of module M00926.
Step 3: (S)-4-Amino-5-oxopentanoate <=> 5-Aminolevulinate. Reaction R02272 (hemL), as in step 2 of module M00926.
Step 4: 5-Aminolevulinate <=> Porphobilinogen. Reaction R00036 (hemB), as in step 3 of module M00926.
Step 5: Porphobilinogen <=> Hydroxymethylbilane. Reaction R00084 (hemC), as in step 4 of module M00926.
Step 6: Hydroxymethylbilane <=> Uroporphyrinogen III. Reaction R03165 (HWN34_09910, HWN34_29070, HWN34_17990), as in step 5 of module M00926.
Step 7: Uroporphyrinogen III <=> Coproporphyrinogen III. Reaction R03197 (hemE), as in step 6 of module M00926.
Step 8: Coproporphyrinogen III <=> Protoporphyrinogen IX. Reaction R03220 or R06895. No gene is listed for this step.
Step 9: Protoporphyrinogen IX <=> Protoporphyrin. Protoporphyrinogen IX + 3 Oxygen <=> Protoporphyrin + 3 Hydrogen peroxide (R03222, EC 1.3.3.4). Catalysed by protoporphyrinogen/coproporphyrinogen III oxidase: hemG.
Step 10: Protoporphyrin <=> Heme. Protoporphyrin + Fe2+ <=> Heme + 2 H+ (R00310, EC 4.98.1.1). Catalysed by protoporphyrin/coproporphyrin ferrochelatase: HWN34_05750.

Lysine degradation, bacteria, L-lysine => glutarate => succinate/acetyl-CoA (module M00957, partly present)
Step 1: L-Lysine <=> 5-Aminopentanamide. L-Lysine + Oxygen <=> 5-Aminopentanamide + CO2 + H2O (R00449, EC 1.13.12.2). Catalysed by lysine 2-monooxygenase: HWN34_27225.
Step 2: 5-Aminopentanamide <=> 5-Aminopentanoate. 5-Aminopentanamide + H2O <=> 5-Aminopentanoate + Ammonia (R02273, EC 3.5.1.30). Catalysed by 5-aminopentanamidase: HWN34_27220.
Step 3: 5-Aminopentanoate <=> 5-Oxopentanoate. 5-Aminopentanoate + 2-Oxoglutarate <=> 5-Oxopentanoate + L-Glutamate (R02274, EC 2.6.1.48). Catalysed by 4-aminobutyrate aminotransferase / (S)-3-amino-2-methylpropionate transaminase / 5-aminovalerate transaminase: gabT.
Step 4: 5-Oxopentanoate <=> Glutarate. 5-Oxopentanoate + NAD+ + H2O <=> Glutarate + NADH + H+ (R02401, EC 1.2.1.20). Catalysed by succinate-semialdehyde dehydrogenase / glutarate-semialdehyde dehydrogenase: HWN34_02480, HWN34_08110, HWN34_19340, HWN34_23565.
Step 5: Glutarate + 2-Oxoglutarate <=> (S)-2-Hydroxyglutarate + Succinate. Reaction R12216. No gene is listed for this step.
Step 6: (S)-2-Hydroxyglutarate <=> 2-Oxoglutarate. (S)-2-Hydroxyglutarate + Quinone <=> 2-Oxoglutarate + Hydroquinone (R12217, EC 1.1.5.13). Catalysed by (S)-2-hydroxyglutarate dehydrogenase: lhgO (HWN34_14485).
Step 7: From the product of step 4: Glutarate <=> Glutaryl-CoA. Reaction R13035. No gene is listed for this step.
Step 8: Glutaryl-CoA <=> Crotonoyl-CoA. Glutaryl-CoA + Electron-transferring flavoprotein <=> Crotonoyl-CoA + Reduced electron-transferring flavoprotein + CO2 (R02488, EC 1.3.8.6). Catalysed by glutaryl-CoA dehydrogenase: HWN34_23100.
Step 9: Crotonoyl-CoA <=> (S)-3-Hydroxybutanoyl-CoA. Reaction R03026 (HWN34_07585, HWN34_02445), as in step 26 of module M00087.
Step 10: (S)-3-Hydroxybutanoyl-CoA <=> Acetoacetyl-CoA. Reaction R01975 (HWN34_02445), as in step 27 of module M00087.
Step 11: Acetoacetyl-CoA <=> Acetyl-CoA. Reaction R00238 (HWN34_02035, HWN34_02450, HWN34_07870, HWN34_10620, HWN34_18245, HWN34_04515), as in step 28 of module M00087.

Riboflavin biosynthesis, plants and bacteria, GTP => riboflavin/FMN/FAD (module M00125, partly present)
Step 1: GTP <=> 2,5-Diamino-6-(5-phospho-D-ribosylamino)pyrimidin-4(3H)-one. GTP + 4 H2O <=> Formate + 2,5-Diamino-6-(5-phospho-D-ribosylamino)pyrimidin-4(3H)-one + 2 Orthophosphate (R00425, EC 3.5.4.25). Catalysed by 3,4-dihydroxy 2-butanone 4-phosphate synthase / GTP cyclohydrolase II: HWN34_27285.
Step 2: 2,5-Diamino-6-(5-phospho-D-ribosylamino)pyrimidin-4(3H)-one <=> 5-Amino-6-(5'-phosphoribosylamino)uracil. 2,5-Diamino-6-(5-phospho-D-ribosylamino)pyrimidin-4(3H)-one + H2O <=> 5-Amino-6-(5'-phosphoribosylamino)uracil + Ammonia (R03459, EC 3.5.4.26). Catalysed by diaminohydroxyphosphoribosylaminopyrimidine deaminase / 5-amino-6-(5-phosphoribosylamino)uracil reductase: ribD (HWN34_27270).
Step 3: 5-Amino-6-(5'-phosphoribosylamino)uracil <=> 5-Amino-6-(5'-phospho-D-ribitylamino)uracil. 5-Amino-6-(5'-phospho-D-ribitylamino)uracil + NADP+ <=> 5-Amino-6-(5'-phosphoribosylamino)uracil + NADPH + H+ (R03458, EC 1.1.1.193). Catalysed by diaminohydroxyphosphoribosylaminopyrimidine deaminase / 5-amino-6-(5-phosphoribosylamino)uracil reductase: ribD.
Step 4: 5-Amino-6-(5'-phospho-D-ribitylamino)uracil <=> 5-Amino-6-(1-D-ribitylamino)uracil. Reaction R07280. No gene is listed for this step.
Step 5: New starting compound: D-Ribulose 5-phosphate <=> L-3,4-Dihydroxybutan-2-one 4-phosphate. D-Ribulose 5-phosphate <=> L-3,4-Dihydroxybutan-2-one 4-phosphate + Formate (R07281, EC 4.1.99.12). Catalysed by 3,4-dihydroxy 2-butanone 4-phosphate synthase / GTP cyclohydrolase II: HWN34_27285.
Step 6: 5-Amino-6-(1-D-ribitylamino)uracil + L-3,4-Dihydroxybutan-2-one 4-phosphate <=> 6,7-Dimethyl-8-(D-ribityl)lumazine. 5-Amino-6-(1-D-ribitylamino)uracil + L-3,4-Dihydroxybutan-2-one 4-phosphate <=> 6,7-Dimethyl-8-(D-ribityl)lumazine + 2 H2O + Orthophosphate (R04457, EC 2.5.1.78). Catalysed by 6,7-dimethyl-8-ribityllumazine synthase: HWN34_27290.
Step 7: 6,7-Dimethyl-8-(D-ribityl)lumazine <=> Riboflavin. 2 6,7-Dimethyl-8-(D-ribityl)lumazine <=> Riboflavin + 5-Amino-6-(1-D-ribitylamino)uracil (R00066, EC 2.5.1.9). Catalysed by riboflavin synthase: HWN34_27275.
Step 8: Riboflavin <=> FMN. ATP + Riboflavin <=> ADP + FMN (R00549, EC 2.7.1.26). Catalysed by riboflavin kinase / FMN adenylyltransferase: HWN34_06380.
Step 9: FMN <=> FAD. ATP + FMN <=> Diphosphate + FAD (R00161, EC 2.7.7.2). Catalysed by riboflavin kinase / FMN adenylyltransferase: HWN34_06380.

Leucine degradation, leucine => acetoacetate + acetyl-CoA (module M00036, partly present)
Step 1: L-Leucine <=> 4-Methyl-2-oxopentanoate. L-Leucine + 2-Oxoglutarate <=> 4-Methyl-2-oxopentanoate + L-Glutamate (R01090, EC 2.6.1.42). Catalysed by branched-chain amino acid aminotransferase: HWN34_07195, ilvE, HWN34_26810.
Step 2: 4-Methyl-2-oxopentanoate + Enzyme N6-(lipoyl)lysine => [Dihydrolipoyllysine-residue (2-methylpropanoyl)transferase] S-(3-methylbutanoyl)dihydrolipoyllysine. 4-Methyl-2-oxopentanoate + Thiamin diphosphate <=> 3-Methyl-1-hydroxybutyl-ThPP + CO2 (R07601, EC 1.2.4.4). Catalysed by 2-oxoisovalerate dehydrogenase E1 component subunit alpha: pdhA (HWN34_15630), pdhA (HWN34_15695); 2-oxoisovalerate dehydrogenase E1 component subunit beta: HWN34_15635, HWN34_15700. Then: 3-Methyl-1-hydroxybutyl-ThPP + Enzyme N6-(lipoyl)lysine <=> [Dihydrolipoyllysine-residue (2-methylpropanoyl)transferase] S-(3-methylbutanoyl)dihydrolipoyllysine + Thiamin diphosphate (R07602, EC 1.2.4.4). Catalysed by 2-oxoisovalerate dehydrogenase E1 component subunit alpha: pdhA; 2-oxoisovalerate dehydrogenase E1 component subunit beta: HWN34_15635, HWN34_15700.
Step 3: [Dihydrolipoyllysine-residue (2-methylpropanoyl)transferase] S-(3-methylbutanoyl)dihydrolipoyllysine <=> 3-Methylbutanoyl-CoA + Enzyme N6-(dihydrolipoyl)lysine. 3-Methylbutanoyl-CoA + Enzyme N6-(dihydrolipoyl)lysine <=> CoA + [Dihydrolipoyllysine-residue (2-methylpropanoyl)transferase] S-(3-methylbutanoyl)dihydrolipoyllysine (R04097, EC 2.3.1.168). Catalysed by 2-oxoisovalerate dehydrogenase E2 component (dihydrolipoyl transacylase): HWN34_15640, HWN34_15705.
Step 4: Enzyme N6-(dihydrolipoyl)lysine <=> Enzyme N6-(lipoyl)lysine. Reaction R07618 (lpdA), as in step 6 of module M00009.
Step 5: From the product of step 3: 3-Methylbutanoyl-CoA <=> 3-Methylcrotonyl-CoA. 3-Methylbutanoyl-CoA + FAD <=> 3-Methylcrotonyl-CoA + FADH2 (R04095, EC 1.3.8.7). Catalysed by acyl-CoA dehydrogenase: HWN34_25925.
Step 6: 3-Methylcrotonyl-CoA <=> 3-Methylglutaconyl-CoA. ATP + 3-Methylcrotonyl-CoA + HCO3- <=> ADP + Orthophosphate + 3-Methylglutaconyl-CoA (R04138, EC 6.4.1.4). Catalysed by 3-methylcrotonyl-CoA carboxylase alpha subunit: HWN34_21255; 3-methylcrotonyl-CoA carboxylase beta subunit: HWN34_21260.
Step 7: 3-Methylglutaconyl-CoA <=> (S)-3-Hydroxy-3-methylglutaryl-CoA. Reaction R02085. No gene is listed for this step.
Step 8: (S)-3-Hydroxy-3-methylglutaryl-CoA <=> Acetoacetate. (S)-3-Hydroxy-3-methylglutaryl-CoA <=> Acetyl-CoA + Acetoacetate (R01360, EC 4.1.3.4). Catalysed by hydroxymethylglutaryl-CoA lyase: HWN34_21250.

Phenylacetate degradation, phenylaxetate => acetyl-CoA/succinyl-CoA (module M00878, partly present)
Step 1: Phenylacetic acid <=> Phenylacetyl-CoA. ATP + Phenylacetic acid + CoA <=> AMP + Diphosphate + Phenylacetyl-CoA (R02539, EC 6.2.1.30). Catalysed by phenylacetate-CoA ligase: paaF (HWN34_11475).
Step 2: Phenylacetyl-CoA <=> 2-(1,2-Epoxy-1,2-dihydrophenyl)acetyl-CoA. Phenylacetyl-CoA + Oxygen + NADPH + H+ <=> 2-(1,2-Epoxy-1,2-dihydrophenyl)acetyl-CoA + H2O + NADP+ (R09838, EC 1.14.13.149). Catalysed by ring-1,2-phenylacetyl-CoA epoxidase subunit PaaA: paaA (HWN34_11505), paaA (HWN34_29770); ring-1,2-phenylacetyl-CoA epoxidase subunit PaaB: paaB (HWN34_11510), paaB (HWN34_29765); ring-1,2-phenylacetyl-CoA epoxidase subunit PaaC: paaC (HWN34_11515), paaC (HWN34_29760); ring-1,2-phenylacetyl-CoA epoxidase subunit PaaD: paaJ (HWN34_11520), paaJ (HWN34_29755); ring-1,2-phenylacetyl-CoA epoxidase subunit PaaE: paaK (HWN34_11525), HWN34_29750.
Step 3: 2-(1,2-Epoxy-1,2-dihydrophenyl)acetyl-CoA <=> 2-Oxepin-2(3H)-ylideneacetyl-CoA (R09837, EC 5.3.3.18). Catalysed by 2-(1,2-epoxy-1,2-dihydrophenyl)acetyl-CoA isomerase: HWN34_08980.
Step 4: 2-Oxepin-2(3H)-ylideneacetyl-CoA <=> 3-Oxo-5,6-dehydrosuberyl-CoA semialdehyde. Reaction R09836. No gene is listed for this step.
Step 5: 3-Oxo-5,6-dehydrosuberyl-CoA semialdehyde <=> 3-Oxo-5,6-dehydrosuberyl-CoA. Reaction R09820. No gene is listed for this step.
Step 6: 3-Oxo-5,6-dehydrosuberyl-CoA <=> 5-Carboxy-2-pentenoyl-CoA. 3-Oxo-5,6-dehydrosuberyl-CoA + CoA <=> 5-Carboxy-2-pentenoyl-CoA + Acetyl-CoA (R09839, EC 2.3.1.223). Catalysed by 2-(1,2-epoxy-1,2-dihydrophenyl)acetyl-CoA isomerase: HWN34_08980.
Step 7: 5-Carboxy-2-pentenoyl-CoA <=> (3S)-3-Hydroxyadipyl-CoA. 5-Carboxy-2-pentenoyl-CoA + H2O <=> (3S)-3-Hydroxyadipyl-CoA (R06942, EC 4.2.1.17). Catalysed by enoyl-CoA hydratase: HWN34_07585; 3-hydroxyacyl-CoA dehydrogenase / enoyl-CoA hydratase / 3-hydroxybutyryl-CoA epimerase: HWN34_02445.
Step 8: (3S)-3-Hydroxyadipyl-CoA <=> 3-Oxoadipyl-CoA. (3S)-3-Hydroxyadipyl-CoA + NAD+ <=> 3-Oxoadipyl-CoA + NADH + H+ (R06941, EC 1.1.1.157, 1.1.1.35). Catalysed by 3-hydroxybutyryl-CoA dehydrogenase: HWN34_01170, HWN34_02055, HWN34_03165, HWN34_07940, HWN34_11500, HWN34_26470; 3-hydroxyacyl-CoA dehydrogenase / enoyl-CoA hydratase / 3-hydroxybutyryl-CoA epimerase: HWN34_02445.
Step 9: 3-Oxoadipyl-CoA <=> Succinyl-CoA. Succinyl-CoA + Acetyl-CoA <=> CoA + 3-Oxoadipyl-CoA (R00829, EC 2.3.1.16). Catalysed by acetyl-CoA acyltransferase: HWN34_04515.

Thiamine biosynthesis, prokaryotes, AIR (+ DXP/glycine) => TMP/TPP (module M00895, partly present)
Step 1: Sulfur-carrier protein <=> Adenylyl-[sulfur-carrier protein]. Reaction R07459. No gene is listed for this step.
Step 2: Adenylyl-[sulfur-carrier protein] <=> Thiocarboxy-[sulfur-carrier protein]. [Enzyme]-S-sulfanylcysteine + Adenylyl-[sulfur-carrier protein] + Reduced acceptor <=> AMP + Thiocarboxy-[sulfur-carrier protein] + [Enzyme]-cysteine + Acceptor (R07461, EC 2.8.1.4). Catalysed by tRNA uracil 4-sulfurtransferase: thiI (HWN34_13070).
Step 3: New starting compound: Glycine <=> Iminoglycine. Glycine + Oxygen <=> Iminoglycine + Hydrogen peroxide (R07463, EC 1.4.3.19). Catalysed by glycine oxidase: thiO (HWN34_24105).
Step 4: 1-Deoxy-D-xylulose 5-phosphate + Iminoglycine + Thiocarboxy-[sulfur-carrier protein] <=> 2-[(2R,5Z)-2-Carboxy-4-methylthiazol-5(2H)-ylidene]ethyl phosphate. 1-Deoxy-D-xylulose 5-phosphate + Iminoglycine + Thiocarboxy-[sulfur-carrier protein] <=> 2-[(2R,5Z)-2-Carboxy-4-methylthiazol-5(2H)-ylidene]ethyl phosphate + Sulfur-carrier protein + 2 H2O (R10247, EC 2.8.1.10). Catalysed by thiazole synthase: HWN34_24095.
Step 5: 2-[(2R,5Z)-2-Carboxy-4-methylthiazol-5(2H)-ylidene]ethyl phosphate <=> 2-(2-Carboxy-4-methylthiazol-5-yl)ethyl phosphate. Reaction R09977. No gene is listed for this step.
Step 6: New starting compound: Aminoimidazole ribotide <=> 4-Amino-2-methyl-5-(phosphooxymethyl)pyrimidine. Aminoimidazole ribotide + S-Adenosyl-L-methionine <=> 4-Amino-2-methyl-5-(phosphooxymethyl)pyrimidine + 5'-Deoxyadenosine + L-Methionine + Formate + CO (R03472, EC 4.1.99.17). Catalysed by phosphomethylpyrimidine synthase: thiC (HWN34_15140).
Step 7: 4-Amino-2-methyl-5-(phosphooxymethyl)pyrimidine <=> 4-Amino-5-hydroxymethyl-2-methylpyrimidine diphosphate. ATP + 4-Amino-2-methyl-5-(phosphooxymethyl)pyrimidine <=> ADP + 4-Amino-5-hydroxymethyl-2-methylpyrimidine diphosphate (R04509, EC 2.7.4.7). Catalysed by hydroxymethylpyrimidine/phosphomethylpyrimidine kinase: thiD (HWN34_06895).
Step 8: 4-Amino-5-hydroxymethyl-2-methylpyrimidine diphosphate + 2-(2-Carboxy-4-methylthiazol-5-yl)ethyl phosphate <=> Thiamin monophosphate. 4-Amino-5-hydroxymethyl-2-methylpyrimidine diphosphate + 2-(2-Carboxy-4-methylthiazol-5-yl)ethyl phosphate <=> Thiamin monophosphate + Diphosphate + CO2 (R10712, EC 2.5.1.3). Catalysed by thiamine-phosphate pyrophosphorylase: HWN34_24120.
Step 9: Thiamin monophosphate <=> Thiamin diphosphate. ATP + Thiamin monophosphate <=> ADP + Thiamin diphosphate (R00617, EC 2.7.4.16). Catalysed by thiamine-monophosphate kinase: HWN34_06900.

Shikimate pathway, phosphoenolpyruvate + erythrose-4P => chorismate (module M00022, partly present)
Step 1: Phosphoenolpyruvate + D-Erythrose 4-phosphate <=> 2-Dehydro-3-deoxy-D-arabino-heptonate 7-phosphate. Phosphoenolpyruvate + D-Erythrose 4-phosphate + H2O <=> 2-Dehydro-3-deoxy-D-arabino-heptonate 7-phosphate + Orthophosphate (R01826, EC 2.5.1.54). Catalysed by 3-deoxy-7-phosphoheptulonate synthase: HWN34_24065.
Step 2: 2-Dehydro-3-deoxy-D-arabino-heptonate 7-phosphate <=> 3-Dehydroquinate. 2-Dehydro-3-deoxy-D-arabino-heptonate 7-phosphate <=> 3-Dehydroquinate + Orthophosphate (R03083, EC 4.2.3.4). Catalysed by 3-dehydroquinate synthase: HWN34_27050.
Step 3: 3-Dehydroquinate <=> 3-Dehydroshikimate. 3-Dehydroquinate <=> 3-Dehydroshikimate + H2O (R03084, EC 4.2.1.10). Catalysed by 3-dehydroquinate dehydratase II: aroQ (HWN34_24790).
Step 4: 3-Dehydroshikimate <=> Shikimate. Reaction R02413. No gene is listed for this step.
Step 5: Shikimate <=> Shikimate 3-phosphate. ATP + Shikimate <=> ADP + Shikimate 3-phosphate (R02412, EC 2.7.1.71). Catalysed by shikimate kinase: HWN34_27045.
Step 6: Shikimate 3-phosphate <=> 5-O-(1-Carboxyvinyl)-3-phosphoshikimate. Phosphoenolpyruvate + Shikimate 3-phosphate <=> Orthophosphate + 5-O-(1-Carboxyvinyl)-3-phosphoshikimate (R03460, EC 2.5.1.19). Catalysed by 3-phosphoshikimate 1-carboxyvinyltransferase: aroA (HWN34_08620).
Step 7: 5-O-(1-Carboxyvinyl)-3-phosphoshikimate <=> Chorismate. 5-O-(1-Carboxyvinyl)-3-phosphoshikimate <=> Chorismate + Orthophosphate (R01714, EC 4.2.3.5). Catalysed by chorismate synthase: aroC (HWN34_27040).

Tryptophan biosynthesis, chorismate => tryptophan (module M00023, partly present)
Step 1: Chorismate <=> Anthranilate. Chorismate + Ammonia <=> Anthranilate + Pyruvate + H2O (R00985, EC 4.1.3.27). Catalysed by anthranilate synthase component I: HWN34_24435. Alternatively: Chorismate + L-Glutamine <=> Anthranilate + Pyruvate + L-Glutamate (R00986, EC 4.1.3.27). Catalysed by anthranilate synthase component I: HWN34_24435.
Step 2: Anthranilate <=> N-(5-Phospho-D-ribosyl)anthranilate. N-(5-Phospho-D-ribosyl)anthranilate + Diphosphate <=> Anthranilate + 5-Phospho-alpha-D-ribose 1-diphosphate (R01073, EC 2.4.2.18). Catalysed by anthranilate phosphoribosyltransferase: trpD (HWN34_23910).
Step 3: N-(5-Phospho-D-ribosyl)anthranilate <=> 1-(2-Carboxyphenylamino)-1-deoxy-D-ribulose 5-phosphate (R03509, EC 5.3.1.24). Catalysed by phosphoribosyl isomerase A: priA.
Step 4: 1-(2-Carboxyphenylamino)-1-deoxy-D-ribulose 5-phosphate <=> Indoleglycerol phosphate. 1-(2-Carboxyphenylamino)-1-deoxy-D-ribulose 5-phosphate <=> Indoleglycerol phosphate + CO2 + H2O (R03508, EC 4.1.1.48). Catalysed by indole-3-glycerol phosphate synthase: trpC (HWN34_24455).
Step 5: Indoleglycerol phosphate <=> L-Tryptophan. L-Serine + Indoleglycerol phosphate <=> L-Tryptophan + D-Glyceraldehyde 3-phosphate + H2O (R02722, EC 4.2.1.20). Catalysed by tryptophan synthase alpha chain: HWN34_03275, HWN34_24465; tryptophan synthase beta chain: trpB (HWN34_24460).

De novo pyrimidine biosynthesis, glutamine (+ PRPP) => UMP (module M00051, partly present)
Step 1: L-Glutamine <=> Carbamoyl phosphate. Reaction R00575 (carB, carA), as in step 2 of module M00978.
Step 2: Carbamoyl phosphate <=> N-Carbamoyl-L-aspartate. Carbamoyl phosphate + L-Aspartate <=> Orthophosphate + N-Carbamoyl-L-aspartate (R01397, EC 2.1.3.2). Catalysed by aspartate carbamoyltransferase catalytic subunit: HWN34_27085.
Step 3: N-Carbamoyl-L-aspartate <=> (S)-Dihydroorotate. (S)-Dihydroorotate + H2O <=> N-Carbamoyl-L-aspartate (R01993, EC 3.5.2.3). Catalysed by dihydroorotase: HWN34_27090.
Step 4: (S)-Dihydroorotate <=> Orotate. (S)-Dihydroorotate + Quinone <=> Orotate + Hydroquinone (R01868, EC 1.3.5.2). Catalysed by dihydroorotate dehydrogenase: HWN34_27110.
Step 5: Orotate + 5-Phospho-alpha-D-ribose 1-diphosphate <=> Orotidine 5'-phosphate. Orotidine 5'-phosphate + Diphosphate <=> Orotate + 5-Phospho-alpha-D-ribose 1-diphosphate (R01870, EC 2.4.2.10). Catalysed by orotate phosphoribosyltransferase: HWN34_16345.
Step 6: Orotidine 5'-phosphate <=> UMP. Orotidine 5'-phosphate <=> UMP + CO2 (R00965, EC 4.1.1.23). Catalysed by orotidine-5'-phosphate decarboxylase: pyrF (HWN34_27115).

F420 biosynthesis, archaea (module M00378, partly present)
Step 1: 5-Amino-6-(1-D-ribitylamino)uracil <=> 5-Amino-5-(4-hydroxybenzyl)-6-(D-ribitylimino)-5,6-dihydrouracil. 5-Amino-6-(1-D-ribitylamino)uracil + L-Tyrosine + S-Adenosyl-L-methionine <=> 5-Amino-5-(4-hydroxybenzyl)-6-(D-ribitylimino)-5,6-dihydrouracil + Iminoglycine + L-Methionine + 5'-Deoxyadenosine (R12161, EC 2.5.1.147). Catalysed by FO synthase: HWN34_11700.
Step 2: 5-Amino-5-(4-hydroxybenzyl)-6-(D-ribitylimino)-5,6-dihydrouracil <=> 7,8-Didemethyl-8-hydroxy-5-deazariboflavin. 5-Amino-5-(4-hydroxybenzyl)-6-(D-ribitylimino)-5,6-dihydrouracil + S-Adenosyl-L-methionine <=> 7,8-Didemethyl-8-hydroxy-5-deazariboflavin + Ammonia + L-Methionine + 5'-Deoxyadenosine (R12162, EC 4.3.1.32). Catalysed by FO synthase: HWN34_11700.
Step 3: New starting compound: (2S)-2-Phospholactate <=> (2S)-Lactyl-2-diphospho-5'-guanosine. (2S)-2-Phospholactate + GTP <=> (2S)-Lactyl-2-diphospho-5'-guanosine + Diphosphate (R09397, EC 2.7.7.68). Catalysed by 2-phospho-L-lactate/phosphoenolpyruvate guanylyltransferase: cofC (HWN34_06930).
Step 4: (2S)-Lactyl-2-diphospho-5'-guanosine + 7,8-Didemethyl-8-hydroxy-5-deazariboflavin <=> Coenzyme F420-0. 7,8-Didemethyl-8-hydroxy-5-deazariboflavin + (2S)-Lactyl-2-diphospho-5'-guanosine <=> Coenzyme F420-0 + GMP (R09398, EC 2.7.8.28). Catalysed by LPPG:FO 2-phospho-L-lactate transferase: HWN34_10305.
Step 5: Coenzyme F420-0 <=> Coenzyme F420-1. Coenzyme F420-0 + GTP + L-Glutamate <=> Coenzyme F420-1 + GDP + Orthophosphate (R09399, EC 6.3.2.31). Catalysed by dehydro coenzyme F420 reductase / coenzyme F420-0:L-glutamate ligase / coenzyme F420-1:gamma-L-glutamate ligase: HWN34_10310.
Step 6: Coenzyme F420-1 <=> Coenzyme F420. Coenzyme F420-1 + GTP + L-Glutamate <=> Coenzyme F420 + GDP + Orthophosphate (R09400, EC 6.3.2.34). Catalysed by dehydro coenzyme F420 reductase / coenzyme F420-0:L-glutamate ligase / coenzyme F420-1:gamma-L-glutamate ligase: HWN34_10310.

NAD biosynthesis, tryptophan => quinolinate => NAD (module M00912, partly present)
Step 1: L-Tryptophan <=> L-Formylkynurenine. L-Tryptophan + Oxygen <=> L-Formylkynurenine (R00678, EC 1.13.11.11). Catalysed by tryptophan 2,3-dioxygenase: HWN34_16375, HWN34_22380, HWN34_29740.
Step 2: L-Formylkynurenine <=> L-Kynurenine. Reaction R01959. No gene is listed for this step.
Step 3: L-Kynurenine <=> 3-Hydroxy-L-kynurenine. Reaction R01960. No gene is listed for this step.
Step 4: 3-Hydroxy-L-kynurenine <=> 3-Hydroxyanthranilate. 3-Hydroxy-L-kynurenine + H2O <=> 3-Hydroxyanthranilate + L-Alanine (R02668, EC 3.7.1.3). Catalysed by kynureninase: kynU (HWN34_16380).
Step 5: 3-Hydroxyanthranilate <=> 2-Amino-3-carboxymuconate semialdehyde. Reaction R02665. No gene is listed for this step.
Step 6: 2-Amino-3-carboxymuconate semialdehyde <=> Quinolinate. Quinolinate + H2O <=> 2-Amino-3-carboxymuconate semialdehyde (R04293). Non-enzymatic.
Step 7: Quinolinate <=> Nicotinate D-ribonucleotide. Reaction R03348 (HWN34_17700), as in step 3 of module M00115.
Step 8: Nicotinate D-ribonucleotide <=> Deamino-NAD+. Reaction R03005 (HWN34_22000), as in step 4 of module M00115.
Step 9: Deamino-NAD+ <=> NAD+. Reaction R00257 (HWN34_23380), as in step 5 of module M00115.

Methylcitrate cycle (module M00982, partly present)
Step 1: Oxaloacetate + Propanoyl-CoA <=> 2-Methylcitrate. Reaction R00931. No gene is listed for this step.
Step 2: 2-Methylcitrate <=> 2-Methyl-trans-aconitate. Reaction R11263. No gene is listed for this step.
Step 3: 2-Methyl-trans-aconitate <=> (Z)-But-2-ene-1,2,3-tricarboxylate. Reaction R11264. No gene is listed for this step.
Step 4: (Z)-But-2-ene-1,2,3-tricarboxylate <=> (2S,3R)-3-Hydroxybutane-1,2,3-tricarboxylate. (2S,3R)-3-Hydroxybutane-1,2,3-tricarboxylate <=> (Z)-But-2-ene-1,2,3-tricarboxylate + H2O (R04425, EC 4.2.1.99). Catalysed by aconitate hydratase A / 2-methylisocitrate dehydratase: acnA.
Step 5: (2S,3R)-3-Hydroxybutane-1,2,3-tricarboxylate <=> Succinate. (2S,3R)-3-Hydroxybutane-1,2,3-tricarboxylate <=> Pyruvate + Succinate (R00409, EC 4.1.3.30). Catalysed by isocitrate/methylisocitrate lyase: aceA.
Step 6: Succinate <=> Fumarate. Reaction R02164 (HWN34_19905, HWN34_28540, HWN34_19900, HWN34_28545, sdhC, HWN34_28535, HWN34_19910), as in step 8 of module M00009.
Step 7: Fumarate <=> (S)-Malate. Reaction R01082 (HWN34_20890, HWN34_20880), as in step 9 of module M00009.
Step 8: (S)-Malate <=> Oxaloacetate. Reaction R00342 (HWN34_19645), as in step 10 of module M00009.

Pyrimidine degradation, uracil => beta-alanine, thymine => 3-aminoisobutanoate (module M00046, partly present)
Step 1: Uracil <=> 5,6-Dihydrouracil. Reaction R00978 or R00977. No gene is listed for this step.
Step 2: 5,6-Dihydrouracil <=> 3-Ureidopropionate. 5,6-Dihydrouracil + H2O <=> 3-Ureidopropionate (R02269, EC 3.5.2.2). Catalysed by dihydropyrimidinase: hydA (HWN34_03335).
Step 3: 3-Ureidopropionate <=> beta-Alanine. 3-Ureidopropionate + H2O <=> beta-Alanine + CO2 + Ammonia (R00905, EC 3.5.1.6). Catalysed by beta-ureidopropionase: HWN34_03340; beta-ureidopropionase / N-carbamoyl-L-amino-acid hydrolase: HWN34_10535.
Step 4: New starting compound: Thymine <=> (R)-5,6-Dihydrothymine. Reaction R01415 or R11026. No gene is listed for this step.
Step 5: (R)-5,6-Dihydrothymine <=> (R)-3-Ureidoisobutyrate. (R)-5,6-Dihydrothymine + H2O <=> (R)-3-Ureidoisobutyrate (R03055, EC 3.5.2.2). Catalysed by dihydropyrimidinase: hydA.
Step 6: (R)-3-Ureidoisobutyrate <=> (R)-3-Amino-2-methylpropanoate. (R)-3-Ureidoisobutyrate + H2O <=> (R)-3-Amino-2-methylpropanoate + CO2 + Ammonia (R04666, EC 3.5.1.6). Catalysed by beta-ureidopropionase: HWN34_03340; beta-ureidopropionase / N-carbamoyl-L-amino-acid hydrolase: HWN34_10535.

Tyrosine degradation, tyrosine => homogentisate (module M00044, partly present)
Step 1: L-Tyrosine <=> 3-(4-Hydroxyphenyl)pyruvate. L-Tyrosine + 2-Oxoglutarate <=> 3-(4-Hydroxyphenyl)pyruvate + L-Glutamate (R00734, EC 2.6.1.1, 2.6.1.9). Catalysed by aspartate aminotransferase: HWN34_18760; histidinol-phosphate aminotransferase: hisC, HWN34_24380, HWN34_25080.
Step 2: 3-(4-Hydroxyphenyl)pyruvate <=> Homogentisate. 3-(4-Hydroxyphenyl)pyruvate + Oxygen <=> Homogentisate + CO2 (R02521, EC 1.13.11.27). Catalysed by 4-hydroxyphenylpyruvate dioxygenase: hppD (HWN34_09695).
Step 3: Homogentisate <=> 4-Maleylacetoacetate. Homogentisate + Oxygen <=> 4-Maleylacetoacetate (R02519, EC 1.13.11.5). Catalysed by homogentisate 1,2-dioxygenase: HWN34_00415, HWN34_25820.
Step 4: 4-Maleylacetoacetate <=> 4-Fumarylacetoacetate. Reaction R03181. No gene is listed for this step.
Step 5: 4-Fumarylacetoacetate <=> Acetoacetate + Fumarate. Acetoacetate + Fumarate <=> 4-Fumarylacetoacetate + H2O (R01364, EC 3.7.1.2). Catalysed by fumarylacetoacetase: fahA (HWN34_00425), fahA (HWN34_18520).

Trehalose biosynthesis, D-glucose-1P => trehalose (module M00565, partly present)
Step 1: D-Glucose 1-phosphate <=> ADP-glucose. Reaction R00948. No gene is listed for this step.
